AGORA2 Escherichia coli P0304816 11: Histidine metabolism
Organism: Escherichia coli P0304816 11
12 reactions and 9 genes.

reaction | equation | compartment | EC | gene rule | PMID
ATPPRT: ATP phosphoribosyltransferase | ATP + 5-Phospho-alpha-D-ribose 1-diphosphate => Diphosphate + 1-(5-Phosphoribosyl)-ATP | cytosol | 2.4.2.17 | 1116187.3.2628_1.peg | -
PRATPP: phosphoribosyl-ATP pyrophosphatase | H2O + 1-(5-Phosphoribosyl)-ATP => H+ + Diphosphate + 1-(5-Phosphoribosyl)-AMP | cytosol | 3.6.1.31 | 1116187.3.2635_5_4.peg | -
PRAMPC: phosphoribosyl-AMP cyclohydrolase | H2O + 1-(5-Phosphoribosyl)-AMP => 1-(5-Phosphoribosyl)-5-[(5-phosphoribosylamino)methylideneamino]imidazole-4-carboxamide | cytosol | 3.5.4.19 | 1116187.3.2635_5_4.peg | -
PRMICI: 1-(5-phosphoribosyl)-5-[(5-phosphoribosylamino)methylideneamino)imidazole-4-carboxamide isomerase | 1-(5-Phosphoribosyl)-5-[(5-phosphoribosylamino)methylideneamino]imidazole-4-carboxamide <=> 5-[(5-phospho-1-deoxyribulos-1-ylamino)methylideneamino]-1-(5-phosphoribosyl)imidazole-4-carboxamide | cytosol | 5.3.1.16 | 1116187.3.2633_6.peg | -
IG3PS: Imidazole-glycerol-3-phosphate synthase | L-glutamine + 5-[(5-phospho-1-deoxyribulos-1-ylamino)methylideneamino]-1-(5-phosphoribosyl)imidazole-4-carboxamide => 5-Amino-1-(5-Phospho-D-ribosyl)imidazole-4-carboxamide + D-erythro-1-(Imidazol-4-yl)glycerol 3-phosphate + L-glutamate + H+ | cytosol | 2.4.2.- | 1116187.3.2632_7.peg | -
IGPDH: imidazoleglycerol-phosphate dehydratase | D-erythro-1-(Imidazol-4-yl)glycerol 3-phosphate => H2O + 3-(Imidazol-4-yl)-2-oxopropyl phosphate | cytosol | 4.2.1.19 | 1116187.3.2631_11_8.peg | -
HSTPTr: Histidinol-phosphate aminotransferase (EC 2.6.1.9) | 2-Oxoglutarate + L-Histidinol phosphate <=> L-glutamate + 3-(Imidazol-4-yl)-2-oxopropyl phosphate | cytosol | 2.6.1.9 | 1116187.3.2630_9.peg | -
HISTP: histidinol-phosphatase | H2O + L-Histidinol phosphate => L-Histidinol + phosphate | cytosol | 3.1.3.15 | 1116187.3.2631_11_8.peg | -
HISTD: histidinol dehydrogenase | H2O + L-Histidinol + 2 NAD+ => 3 H+ + L-histidine + 2 NADH | cytosol | 1.1.1.23 | 1116187.3.2629_15.peg | -
HISTDOX: L-histidinol:NAD+ oxidoreductase | L-Histidinol + NAD+ <=> H+ + L-Histidinal + NADH | cytosol | - | ECP030481611_RS13510 | -
HISTLOX: L-histidinal:NAD+ oxidoreductase | H2O + L-Histidinal + NAD+ => 2 H+ + L-histidine + NADH | cytosol | - | ECP030481611_RS13510 | -
INHINDH: iad[c] amidohydrolase | H2O + Indole-3-acetamide => indole-3-acetate + Ammonium | cytosol | 3.5.1.4 | ECP030481611_RS03415 | -